Fructose and mannose metabolism in Yersinia enterocolitica subsp enterocolitica WA 314
Subsystem of AGORA2 Yersinia enterocolitica subsp enterocolitica WA 314, a genome-scale metabolic model of Yersinia enterocolitica subsp enterocolitica WA 314, version 2.01. It holds 21 reactions and 39 genes.

1. alpha-D-mannosyl-3-phosphoglycerate phosphohydrolase
   2-(alpha-D-Mannosyl)-3-phosphoglycerate + H2O <=> H+ + 2(alpha-D-Mannosyl)-D-glycerate + phosphate  (cytosol)
   Genes: WP_005168064.1

2. ATP:erythritol 4-phosphotransferase
   ATP + Erythritol <=> ADP + D-Erythritol 4-phosphate  (cytosol)
   Genes: WP_005175870.1 or WP_005167411.1 or YWA314_RS01415

3. Fructose-2, 6-Bisphosphate 2-Phosphatase, EC 3.1.3.46
   beta-D-fructofuranose 2,6-bisphosphate(4-) + H2O => D-Fructose 6-phosphate + phosphate  (cytosol)
   Genes: YWA314_RS17125 or YWA314_RS17795

4. ADP:D-fructose-6-phosphate 1-phosphotransferase
   ADP + D-Fructose 6-phosphate <=> AMP + D-Fructose 1,6-bisphosphate + H+  (cytosol)
   Genes: WP_005169684.1 or YWA314_RS15420 or WP_005175186.1 or YWA314_RS13250 or YWA314_RS02985

5. mannitol-1-phosphate 5-dehydrogenase, EC 1.1.1.17
   D-Mannitol 1-phosphate + NAD+ <=> D-Fructose 6-phosphate + H+ + NADH  (cytosol)
   Genes: (WP_005175073.1 or YWA314_RS03400) or (YWA314_RS03400 or WP_005175073.1)

6. Mannose-6-Phosphate Isomerase, EC 5.3.1.8
   D-Mannose 6-phosphate <=> D-Fructose 6-phosphate  (cytosol)
   Genes: (YWA314_RS03640 or WP_005169828.1 or YWA314_RS13000 or YWA314_RS17830) or WP_005174953.1

7. sorbitol-6-phosphate dehydrogenase, EC 1.1.1.140
   NAD+ + D-Sorbitol 6-phosphate <=> D-Fructose 6-phosphate + H+ + NADH  (cytosol)
   Genes: YWA314_RS08685 or YWA314_RS08685

8. Fucokinase, EC 2.7.1.52
   ATP + L-fucose => ADP + L-Fucose 1-phosphate + H+  (cytosol)
   Genes: YWA314_RS10310 or WP_005171387.1

9. Hexokinase (D-Mannose:ATP), EC 2.7.1.1, 2.7.1.7
   ATP + D-Mannose => ADP + H+ + D-Mannose 6-phosphate  (cytosol)

10. Phosphomannomutase, EC 5.4.2.8
   D-Mannose 1-phosphate <=> D-Mannose 6-phosphate  (cytosol)
   Genes: YWA314_RS17825

11. mannose-1-phosphate guanylyltransferase, EC 2.7.7.13
   GTP + H+ + D-Mannose 1-phosphate => GDP-alpha-D-mannose(2-) + Diphosphate  (cytosol)
   Genes: WP_005167742.1 or WP_005167742.1

12. GDP-D-Mannose Dehydratase, EC 4.2.1.47
   GDP-alpha-D-mannose(2-) => GDP-4-dehydro-6-deoxy-alpha-D-mannose(2-) + H2O  (cytosol)
   Genes: WP_005167740.1 or YWA314_RS17840

13. GDP-L-Fucose Synthase, EC 1.1.1.271
   GDP-4-dehydro-6-deoxy-alpha-D-mannose(2-) + H+ + NADPH => GDP-L-fucose(2-) + NADP+  (cytosol)
   Genes: YWA314_RS17835

14. Mannose-1-Phosphate Guanylyltransferase (GDP), EC 2.7.7.22
   GDP + H+ + D-Mannose 1-phosphate => GDP-alpha-D-mannose(2-) + phosphate  (cytosol)
   Genes: YWA314_RS17830 or YWA314_RS17830

15. salicylaldehyde:NAD+ oxidoreductase
   H2O + NAD+ + Salicylaldehyde <=> 2 H+ + NADH + Salicylic acid, o-Hydroxybenzoic acid  (cytosol)
   Genes: WP_005174790.1 or YWA314_RS04040 or WP_005171837.1

16. L-sorbose 1-phosphate reductase, EC 1.1.1.-
   NADPH + L-Sorbose 1-phosphate <=> NADP+ + D-Sorbitol 6-phosphate  (cytosol)
   Genes: YWA314_RS18890 or WP_005167373.1

17. xylose isomerase, EC 5.3.1.5
   D-glucose <=> D-Fructose  (cytosol)
   Genes: (YWA314_RS03530 or WP_005175011.1) or (WP_005174572.1 or YWA314_RS04765)

18. Hexokinase (D-Fructose:ATP), EC 2.7.1.1, 2.7.1.4
   ATP + D-Fructose => ADP + D-Fructose 6-phosphate + H+  (cytosol)

19. Ketohexokinase, EC 2.7.1.3
   ATP + D-Fructose => ADP + D-Fructose 1-phosphate + H+  (cytosol)
   Genes: YWA314_RS01695

20. D-Fructose 1-Phosphate D-Glyceraldehyde-3-Phosphate-Lyase, EC 4.1.2.13
   D-Fructose 1-phosphate <=> Dihydroxyacetone phosphate + D-Glyceraldehyde  (cytosol)
   Genes: YWA314_RS06955

21. Triokinase, EC 2.7.1.28
   ATP + D-Glyceraldehyde => ADP + Glyceraldehyde 3-phosphate + H+  (cytosol)
   Genes: WP_005175573.1 or YWA314_RS02035